A KEGG organism pathway
Organism: Brucella sp. BO3 (Prokaryotes > Bacteria > Alphaproteobacteria > Brucella)
The steps and any description are KEGG's general ones. This genome's genes are matched to them by orthology.
Only part of this genome's gene assignments is listed here.

## Genes
- GRI33_12625: DNA-3-methyladenine glycosylase I [K01246; EC 3.2.2.20]
- GRI33_08100: DNA-3-methyladenine glycosylase 2 family protein [K01247; EC 3.2.2.21]
- ligA (GRI33_06710): DNA ligase (NAD+) [K01972; EC 6.5.1.2]
- polA (GRI33_00585): DNA polymerase I [K02335; EC 2.7.7.7]
- mutY (GRI33_02385): A/G-specific adenine glycosylase [K03575; EC 3.2.2.31]
- recJ (GRI33_05820): single-stranded-DNA-specific exonuclease [K07462; EC 3.1.-.-]
- mutM (GRI33_10630): formamidopyrimidine-DNA glycosylase [K10563; EC 3.2.2.23, 4.2.99.18]
- nth (GRI33_00780): endonuclease III [K10773; EC 3.2.2.-, 4.2.99.18]

The pathway described above: Base excision repair - Brucella sp. BO3
KEGG pathway brub03410
Class: Genetic Information Processing > Replication and repair

Base excision repair (BER) is the predominant DNA damage repair pathway for the processing of small base lesions, derived from oxidation and alkylation damages. BER is normally defined as DNA repair initiated by lesion-specific DNA glycosylases and completed by either of the two sub-pathways: short-patch BER where only one nucleotide is replaced and long-patch BER where 2-13 nucleotides are replaced. Each sub-pathway of BER relies on the formation of protein complexes that assemble at the site of the DNA lesion and facilitate repair in a coordinated fashion. This process of complex formation appears to provide an increase in specificity and efficiency to the BER pathway, thereby facilitating the maintenance of genome integrity by preventing the accumulation of highly toxic repair intermediates.
